# Lipopolysaccharide biosynthesis - Acinetobacter baumannii AB5075-UW
KEGG pathway aban00540
Organism: Acinetobacter baumannii AB5075-UW (Prokaryotes > Bacteria > other Gammaproteobacteria > Acinetobacter)
The steps and any description are KEGG's general ones. This genome's genes are matched to them by orthology.
Class: Metabolism > Glycan biosynthesis and metabolism

KDO2-lipid A biosynthesis, Raetz pathway, LpxL-LpxM type (module M00060, partly present):
(1) UDP-N-acetyl-alpha-D-glucosamine => UDP-3-O-(3-hydroxytetradecanoyl)-N-acetylglucosamine. (3R)-3-Hydroxytetradecanoyl-[acyl-carrier protein] + UDP-N-acetyl-alpha-D-glucosamine <=> Acyl-carrier protein + UDP-3-O-(3-hydroxytetradecanoyl)-N-acetylglucosamine (R04567, EC 2.3.1.129). Catalysed by UDP-N-acetylglucosamine acyltransferase: lpxA (ABUW_1745).
(2) UDP-3-O-(3-hydroxytetradecanoyl)-N-acetylglucosamine => UDP-3-O-(3-hydroxytetradecanoyl)-D-glucosamine. UDP-3-O-(3-hydroxytetradecanoyl)-N-acetylglucosamine + H2O <=> UDP-3-O-(3-hydroxytetradecanoyl)-D-glucosamine + Acetate (R04587, EC 3.5.1.108). Catalysed by UDP-3-O-[3-hydroxymyristoyl] N-acetylglucosamine deacetylase: lpxC (ABUW_0152).
(3) UDP-3-O-(3-hydroxytetradecanoyl)-D-glucosamine => UDP-2,3-bis(3-hydroxytetradecanoyl)glucosamine. UDP-3-O-(3-hydroxytetradecanoyl)-D-glucosamine + (3R)-3-Hydroxytetradecanoyl-[acyl-carrier protein] <=> UDP-2,3-bis(3-hydroxytetradecanoyl)glucosamine + Acyl-carrier protein (R04550, EC 2.3.1.191). Catalysed by UDP-3-O-[3-hydroxymyristoyl] glucosamine N-acyltransferase: lpxD (ABUW_1743).
(4) UDP-2,3-bis(3-hydroxytetradecanoyl)glucosamine => Lipid X. UDP-2,3-bis(3-hydroxytetradecanoyl)glucosamine + H2O <=> UMP + Lipid X (R04549, EC 3.6.1.54). Catalysed by UDP-2,3-diacylglucosamine hydrolase: lpxH (ABUW_1613).
(5) UDP-2,3-bis(3-hydroxytetradecanoyl)glucosamine + Lipid X => Lipid A disaccharide. UDP-2,3-bis(3-hydroxytetradecanoyl)glucosamine + Lipid X <=> UDP + Lipid A disaccharide (R04606, EC 2.4.1.182). Catalysed by lipid-A-disaccharide synthase: lpxB (ABUW_2164).
(6) Lipid A disaccharide => 2,3,2'3'-Tetrakis(3-hydroxytetradecanoyl)-D-glucosaminyl-1,6-beta-D-glucosamine 1,4'-bisphosphate. ATP + Lipid A disaccharide <=> ADP + 2,3,2'3'-Tetrakis(3-hydroxytetradecanoyl)-D-glucosaminyl-1,6-beta-D-glucosamine 1,4'-bisphosphate (R04657, EC 2.7.1.130). Catalysed by tetraacyldisaccharide 4'-kinase: lpxK (ABUW_2258).
(7) 2,3,2'3'-Tetrakis(3-hydroxytetradecanoyl)-D-glucosaminyl-1,6-beta-D-glucosamine 1,4'-bisphosphate => 3-Deoxy-D-manno-octulosonyl-lipid IV(A). 2,3,2'3'-Tetrakis(3-hydroxytetradecanoyl)-D-glucosaminyl-1,6-beta-D-glucosamine 1,4'-bisphosphate + CMP-3-deoxy-D-manno-octulosonate <=> 3-Deoxy-D-manno-octulosonyl-lipid IV(A) + CMP (R04658, EC 2.4.99.12). Catalysed by 3-deoxy-D-manno-octulosonic-acid transferase: kdtA (ABUW_0171).
(8) 3-Deoxy-D-manno-octulosonyl-lipid IV(A) => KDO2-lipid IVA. 3-Deoxy-D-manno-octulosonyl-lipid IV(A) + CMP-3-deoxy-D-manno-octulosonate <=> KDO2-lipid IVA + CMP (R05074, EC 2.4.99.13). Catalysed by 3-deoxy-D-manno-octulosonic-acid transferase: kdtA.
(9) KDO2-lipid IVA => Lauroyl-KDO2-lipid IV(A). Dodecanoyl-[acyl-carrier protein] + KDO2-lipid IVA <=> Lauroyl-KDO2-lipid IV(A) + Acyl-carrier protein (R05146, EC 2.3.1.241). Catalysed by Kdo2-lipid IVA lauroyltransferase/acyltransferase: ABUW_0977, ABUW_2630, lpxL (ABUW_3447).
(10) Lauroyl-KDO2-lipid IV(A) => KDO2-lipid A. Reaction R05075. No gene is listed for this step.

Further reactions:
  1-Dephospho-KDO2-lipid A => 1-PEtN-KDO2-lipid A. Phosphatidylethanolamine + 1-Dephospho-KDO2-lipid A <=> Diacylglycerol + 1-PEtN-KDO2-lipid A (R12202, EC 2.7.8.43). Catalysed by lipid A ethanolaminephosphotransferase: pmrC (ABUW_0827).
  KDO2-lipid A => KDO2-lipid A 1-(2-aminoethyl diphosphate). Phosphatidylethanolamine + KDO2-lipid A <=> Diacylglycerol + KDO2-lipid A 1-(2-aminoethyl diphosphate) (R11555, EC 2.7.8.43). Catalysed by lipid A ethanolaminephosphotransferase: pmrC.
  KDO2-lipid A 1-(2-aminoethyl diphosphate) => KDO2-lipid A 1,4'-bis(2-aminoethyl diphosphate). Phosphatidylethanolamine + KDO2-lipid A 1-(2-aminoethyl diphosphate) <=> Diacylglycerol + KDO2-lipid A 1,4'-bis(2-aminoethyl diphosphate) (R11557, EC 2.7.8.43). Catalysed by lipid A ethanolaminephosphotransferase: pmrC.
  KDO2-lipid A => (S)-2-Hydroxymyristate-modified lipid A. KDO2-lipid A + 2-Oxoglutarate + Oxygen <=> (S)-2-Hydroxymyristate-modified lipid A + Succinate + CO2 (R12210, EC 1.14.11.-). Catalysed by beta-hydroxylase: lpxO (ABUW_3570).
  Octadecanoyl-[acyl-carrier protein] + H. pylori KDO2-lipid IVA <=> Stearoyl-KDO2-lipid IVA + Acyl-carrier protein (R12193, EC 2.3.1.-). Catalysed by Kdo2-lipid IVA lauroyltransferase/acyltransferase: ABUW_0977, ABUW_2630, lpxL.
  3-Deoxy-D-manno-octulosonyl-lipid IV(A) + CMP-3-deoxy-D-manno-octulosonate <=> Di[3-deoxy-D-manno-octulosonyl]-lipid IV(A) + CMP (R06285, EC 2.4.99.13). Catalysed by 3-deoxy-D-manno-octulosonic-acid transferase: kdtA.
